A KEGG organism pathway
Organism: Cronobacter sakazakii ATCC BAA-894 (Prokaryotes > Bacteria > Enterobacteria > Cronobacter)
Derived from the reference map by orthology, which does not show that the pathway is active here.

[Reaction sequence 1]
(1) L-Valine <=> 3-Methyl-2-oxobutanoic acid. L-Valine + 2-Oxoglutarate <=> 3-Methyl-2-oxobutanoic acid + L-Glutamate (R01214, EC 2.6.1.42). Catalysed by branched-chain amino acid aminotransferase: ESA_03786.
(2) 3-Methyl-2-oxobutanoic acid => 2-Dehydropantoate. 5,10-Methylenetetrahydrofolate + 3-Methyl-2-oxobutanoic acid + H2O <=> Tetrahydrofolate + 2-Dehydropantoate (R01226, EC 2.1.2.11). Catalysed by 3-methyl-2-oxobutanoate hydroxymethyltransferase: ESA_03200.
(3) 2-Dehydropantoate <=> (R)-Pantoate. (R)-Pantoate + NADP+ <=> 2-Dehydropantoate + NADPH + H+ (R02472, EC 1.1.1.169). Catalysed by 2-dehydropantoate 2-reductase: ESA_02877.
(4) New starting compound: L-Aspartate => beta-Alanine. L-Aspartate <=> beta-Alanine + CO2 (R00489, EC 4.1.1.11). Catalysed by aspartate 1-decarboxylase: ESA_03202.
(5) (R)-Pantoate + beta-Alanine => Pantothenate. ATP + (R)-Pantoate + beta-Alanine <=> AMP + Diphosphate + Pantothenate (R02473, EC 6.3.2.1). Catalysed by pantoate--beta-alanine ligase: ESA_03201.

[Reaction sequence 2]
(1) Pantothenate => D-4'-Phosphopantothenate. ATP + Pantothenate <=> ADP + D-4'-Phosphopantothenate (R03018, EC 2.7.1.33). Catalysed by type I pantothenate kinase: ESA_03704.
(2) D-4'-Phosphopantothenate => (R)-4'-Phosphopantothenoyl-L-cysteine. CTP + D-4'-Phosphopantothenate + L-Cysteine <=> CMP + Diphosphate + (R)-4'-Phosphopantothenoyl-L-cysteine (R04231, EC 6.3.2.5). Catalysed by phosphopantothenoylcysteine decarboxylase / phosphopantothenate---cysteine ligase: ESA_04093.
(3) (R)-4'-Phosphopantothenoyl-L-cysteine => Pantetheine 4'-phosphate. (R)-4'-Phosphopantothenoyl-L-cysteine <=> Pantetheine 4'-phosphate + CO2 (R03269, EC 4.1.1.36). Catalysed by phosphopantothenoylcysteine decarboxylase / phosphopantothenate---cysteine ligase: ESA_04093.
(4) Pantetheine 4'-phosphate <=> Dephospho-CoA. ATP + Pantetheine 4'-phosphate <=> Diphosphate + Dephospho-CoA (R03035, EC 2.7.7.3). Catalysed by pantetheine-phosphate adenylyltransferase: ESA_04097.
(5) Dephospho-CoA => CoA. ATP + Dephospho-CoA <=> ADP + CoA (R00130, EC 2.7.1.24). Catalysed by dephospho-CoA kinase: ESA_03235.

[Further reactions]
- Pantetheine 4'-phosphate <=> Dephospho-CoA. Dephospho-CoA + H2O <=> Pantetheine 4'-phosphate + AMP (R03036, EC 3.6.1.9). Catalysed by nucleoside triphosphate diphosphatase: ESA_00520.
- CoA + Apo-[acyl-carrier protein] => Acyl-carrier protein + Adenosine 3',5'-bisphosphate. CoA + Apo-[acyl-carrier protein] <=> Adenosine 3',5'-bisphosphate + Acyl-carrier protein (R01625, EC 2.7.8.7). Catalysed by holo-[acyl-carrier protein] synthase: ESA_00696.
- Acyl-carrier protein => Pantetheine 4'-phosphate + Apo-[acyl-carrier protein]. Acyl-carrier protein + H2O <=> Pantetheine 4'-phosphate + Apo-[acyl-carrier protein] (R01623, EC 3.1.4.14). Catalysed by acyl carrier protein phosphodiesterase: ESA_02898.
- Pyruvate => (S)-2-Acetolactate. (S)-2-Acetolactate + CO2 <=> 2 Pyruvate (R00226, EC 2.2.1.6). Catalysed by acetolactate synthase I/II/III large subunit: ESA_00861, ESA_03261, ESA_03788; acetolactate synthase I/III small subunit: ESA_03260; acetolactate synthase II small subunit: ESA_03787.
- (S)-2-Acetolactate => (R)-2,3-Dihydroxy-3-methylbutanoate. (R)-2,3-Dihydroxy-3-methylbutanoate + NADP+ <=> (S)-2-Acetolactate + NADPH + H+ (R04439, EC 1.1.1.86). Catalysed by ketol-acid reductoisomerase: ESA_03781.
- (R)-2,3-Dihydroxy-3-methylbutanoate => 3-Methyl-2-oxobutanoic acid. (R)-2,3-Dihydroxy-3-methylbutanoate <=> 3-Methyl-2-oxobutanoic acid + H2O (R04441, EC 4.2.1.9). Catalysed by dihydroxy-acid dehydratase: ESA_03785.
- Pantetheine => Pantetheine 4'-phosphate. ATP + Pantetheine <=> ADP + Pantetheine 4'-phosphate (R02971, EC 2.7.1.33). Catalysed by type I pantothenate kinase: ESA_03704.
- N-((R)-Pantothenoyl)-L-cysteine => (R)-4'-Phosphopantothenoyl-L-cysteine. ATP + N-((R)-Pantothenoyl)-L-cysteine <=> ADP + (R)-4'-Phosphopantothenoyl-L-cysteine (R04391, EC 2.7.1.33). Catalysed by type I pantothenate kinase: ESA_03704.

The pathway described above: Pantothenate and CoA biosynthesis - Cronobacter sakazakii ATCC BAA-894
KEGG pathway esa00770
Class: Metabolism > Metabolism of cofactors and vitamins

[Modules complete in this genome]
- Valine/isoleucine biosynthesis, pyruvate => valine / 2-oxobutanoate => isoleucine (M00019)
- Pantothenate biosynthesis, valine/L-aspartate => pantothenate (M00119)
- Coenzyme A biosynthesis, pantothenate => CoA (M00120)
